GramPositive.modeltemplate (Tjmoutinho/Lactobacillus): Histidine metabolism
Organism: Lactiplantibacillus plantarum WCFS1
4 reactions and 4 genes.
The model file names no subsystems; reactions are grouped by the subsystem or pathway that their identifiers have in BiGG, VMH, KEGG or MetaCyc, so a group may be only a fragment of its pathway.

1. beta-Alanyl-N(pai)-methyl-L-histidine hydrolase, EC 3.4.13.20, 3.4.13.5
   H2O + Anserine <=> beta-Alanine + 1-Methylhistidine  (cytosol)
   Genes: 220668_._9_._peg_._1909

2. N-Formyl-L-aspartate amidohydrolase, EC 3.5.1.15, 3.5.1.8
   H2O + N-Formyl-L-aspartate <=> L-Aspartate + Formate  (cytosol)
   Genes: 220668_._9_._peg_._2194

3. N-Formimino-L-glutamate formiminohydrolase, EC 3.5.3.8
   L-Glutamate + Formamide => H2O + N-Formimino-L-glutamate  (cytosol)
   Genes: 220668_._9_._peg_._2275

4. 5-Formiminotetrahydrofolate:L-glutamate N-formiminotransferase, EC 2.1.2.5
   L-Glutamate + 5-Formiminotetrahydrofolate <=> Tetrahydrofolate + N-Formimino-L-glutamate  (cytosol)
   Genes: 220668_._9_._peg_._1364

Genes: 220668_._9_._peg_._1909, 220668_._9_._peg_._2194, 220668_._9_._peg_._2275, 220668_._9_._peg_._1364